One subsystem of KBase model GCF_000347695.1, a genome-scale metabolic model of Bifidobacterium thermophilum RBL67: 9 reactions and 12 genes.
The model file names no subsystems; reactions are grouped by the subsystem or pathway that their identifiers have in BiGG, VMH, KEGG or MetaCyc, so a group may be only a fragment of its pathway.

1. Cadmium-translocating P-type ATPase, EC 3.6.3.3, 3.6.3.46, 3.A.3.-.-
   H2O [cytosol] + ATP [cytosol] + Cd2+ [cytosol] → ADP [cytosol] + Phosphate [cytosol] + H+ [cytosol] + Cd2+ [extracellular space]
   Genes: D805_RS08865 and D805_RS07430

2. iron (II) transport via ABC system
   H2O [cytosol] + ATP [cytosol] + Fe2+ [extracellular space] → ADP [cytosol] + Phosphate [cytosol] + H+ [cytosol] + Fe2+ [cytosol]
   Genes: D805_RS04220

3. phosphate-transporting ATPase, EC 3.6.3.27, 3.A.1.7.-, 7.3.2.1
   H2O [cytosol] + ATP [cytosol] + Phosphate [extracellular space] ⇌ ADP [cytosol] + 2 Phosphate [cytosol] + H+ [cytosol]
   Genes: D805_RS06935 and D805_RS06925 and D805_RS06930 and D805_RS06920

4. zinc transport via ABC system, EC 3.A.1.15.-, 7.2.2.s
   H2O [cytosol] + ATP [cytosol] + Zn2+ [extracellular space] → ADP [cytosol] + Phosphate [cytosol] + Zn2+ [cytosol] + H+ [cytosol]
   Genes: D805_RS03905 and D805_RS03910 and D805_RS05520 and D805_RS03900

5. sulfate-transporting ATPase, EC 3.6.3.25
   H2O [cytosol] + ATP [cytosol] + Sulfate [extracellular space] → ADP [cytosol] + Phosphate [cytosol] + Sulfate [cytosol] + H+ [cytosol]
   Genes: D805_RS03950

6. Hydrogen sulfide oxidation
   Sulfate + H+ → 2 O2 + H2S  (cytosol)

7. ATP phosphohydrolase (ferric-ion-transporting), EC 3.6.3.30, 7.2.2.e
   H2O [cytosol] + ATP [cytosol] + fe3 [extracellular space] → ADP [cytosol] + Phosphate [cytosol] + H+ [cytosol] + fe3 [cytosol]

8. Mercury (Hg+2) ABC transporter
   H2O [cytosol] + ATP [cytosol] + Hg2+ [cytosol] → ADP [cytosol] + Phosphate [cytosol] + H+ [cytosol] + Hg2+ [extracellular space]
   Genes: D805_RS08865 and D805_RS07430

9. thiosulfate transport via ABC system, EC 3.6.3.25, 7.3.2.d
   H2O [cytosol] + ATP [cytosol] + H2S2O3 [extracellular space] → ADP [cytosol] + Phosphate [cytosol] + H+ [cytosol] + H2S2O3 [cytosol]
   Genes: D805_RS03950

Genes: D805_RS08865, D805_RS07430, D805_RS04220, D805_RS06935, D805_RS06925, D805_RS06930, D805_RS06920, D805_RS03905, D805_RS03910, D805_RS05520, D805_RS03900, D805_RS03950

Subsystem: Inorganic Ion Transport and Metabolism